One subsystem of GCF_022693435.1 (pascalaldo/bigg_models_data), a genome-scale metabolic model of an organism or community that the file does not name: 19 reactions and 7 genes.
The model file names no subsystems; reactions are grouped by the subsystem or pathway that their identifiers have in BiGG, VMH, KEGG or MetaCyc, so a group may be only a fragment of its pathway.

reaction | equation | compartment | EC | gene rule | PMID
DATP:uridine 5'-phosphotransferase | DATP + Uridine -> DADP + H+ + UMP | cytosol | 2.7.1.48 | CLOINNGCF_022693435_14645 | -
DCMP deaminase | DCMP + H2O + H+ -> DUMP + Ammonium | cytosol | 3.5.4.12 | CLOINNGCF_022693435_05290 or CLOINNGCF_022693435_21135 | -
DGTP:uridine 5'-phosphotransferase | DGTP + Uridine -> DGDP + H+ + UMP | cytosol | 2.7.1.48 | CLOINNGCF_022693435_14645 | -
DTTP:uridine 5'-phosphotransferase | DTTP + Uridine -> DTDP + H+ + UMP | cytosol | 2.7.1.48 | CLOINNGCF_022693435_14645 | -
Pyrimidine-nucleoside phosphorylase (cytosine) | Cytosine + Alpha-D-Ribose 1-phosphate <-> Cytidine + Phosphate | cytosol | 2.4.2.2 | CLOINNGCF_022693435_12145 | -
DATP:cytidine 5'-phosphotransferase | Cytidine + DATP -> CMP + DADP + H+ | cytosol | 2.7.1.48 | CLOINNGCF_022693435_14645 | -
DCTP:cytidine 5'-phosphotransferase | Cytidine + DCTP -> CMP + DCDP + H+ | cytosol | 2.7.1.48 | CLOINNGCF_022693435_14645 | -
DGTP:cytidine 5'-phosphotransferase | Cytidine + DGTP -> CMP + DGDP + H+ | cytosol | 2.7.1.48 | CLOINNGCF_022693435_14645 | -
DTTP:cytidine 5'-phosphotransferase | Cytidine + DTTP -> CMP + DTDP + H+ | cytosol | 2.7.1.48 | CLOINNGCF_022693435_14645 | -
DUTP:cytidine 5'-phosphotransferase | Cytidine + DUTP <-> CMP + DUDP + H+ | cytosol | 2.7.1.48 | CLOINNGCF_022693435_14645 | -
ITP:cytidine 5'-phosphotransferase | Cytidine + ITP -> CMP + H+ + IDP | cytosol | 2.7.1.48 | CLOINNGCF_022693435_13190 or CLOINNGCF_022693435_14645 | -
Pyruvate kinase(5) | H+ + IDP + Phosphoenolpyruvate -> ITP + Pyruvate | cytosol | 2.7.1.40 | CLOINNGCF_022693435_03775 | -
Uridine kinase (ITP:Uridine) | ITP + Uridine -> H+ + IDP + UMP | cytosol | 2.7.1.48 | CLOINNGCF_022693435_13190 or CLOINNGCF_022693435_14645 | -
UTP:cytidine 5'-phosphotransferase | Cytidine + UTP -> CMP + H+ + UDP | cytosol | 2.7.1.48 | CLOINNGCF_022693435_14645 | -
RNTR3_2 | CTP + Reduced FMN -> DCTP + FMN C17H19N4O9P + H2O | cytosol | - | CLOINNGCF_022693435_01230 | -
DCTP:uridine 5'-phosphotransferase | DCTP + Uridine -> DCDP + H+ + UMP | cytosol | 2.7.1.48 | CLOINNGCF_022693435_14645 | -
RNTR4_2 | Reduced FMN + UTP -> DUTP + FMN C17H19N4O9P + H2O | cytosol | - | CLOINNGCF_022693435_01230 | -
DUTP:uridine 5'-phosphotransferase | DUTP + Uridine -> DUDP + H+ + UMP | cytosol | 2.7.1.48 | CLOINNGCF_022693435_14645 | -
UTP:uridine 5'-phosphotransferase | Uridine + UTP -> H+ + UDP + UMP | cytosol | 2.7.1.48 | CLOINNGCF_022693435_14645 | -

Genes: CLOINNGCF_022693435_14645, CLOINNGCF_022693435_05290, CLOINNGCF_022693435_21135, CLOINNGCF_022693435_13190, CLOINNGCF_022693435_03775, CLOINNGCF_022693435_12145, CLOINNGCF_022693435_01230

Subsystem: Pyrimidine metabolism